# Degradation of aromatic compounds - Streptomyces bungoensis E-12
KEGG pathway sbun01220
Organism: Streptomyces bungoensis E-12
The steps and any description are KEGG's general ones. This genome's genes are matched to them by orthology.
Only part of this genome's gene assignments is listed here.
Class: Pathway map

Microorganisms are known to be capable of degrading diverse chemical substances including man-made chemicals in the environment that are mostly aromatic compounds. This diagram illustrates combination patterns of reaction modules for biodegradation of aromatic compounds, consisting of three main types of ring dihydroxylation modules, followed by meta- or ortho-cleavage modules, together with an optional preprocessing module for converting methyl group to carboxyl group on the aromatic ring.

Reactions
* Acetaldehyde => Acetyl-CoA. Acetaldehyde + CoA + NAD+ <=> Acetyl-CoA + NADH + H+ (R00228, EC 1.2.1.10). Catalysed by acetaldehyde dehydrogenase / alcohol dehydrogenase: adhE (ACETH9_09310).
* 1-Hydroxymethylnaphthalene => 1-Naphthaldehyde. 1-Hydroxymethylnaphthalene + NAD+ <=> 1-Naphthaldehyde + NADH + H+ (R06917, EC 1.1.1.1). Catalysed by acetaldehyde dehydrogenase / alcohol dehydrogenase: adhE.
* (2-Naphthyl)methanol => 2-Naphthaldehyde. (2-Naphthyl)methanol + NAD+ <=> 2-Naphthaldehyde + NADH + H+ (R06927, EC 1.1.1.1). Catalysed by acetaldehyde dehydrogenase / alcohol dehydrogenase: adhE.
